Fatty acid biosynthesis in Saccharomyces cerevisiae S288C
Subsystem of Model Exported from COBRA Toolbox (hongzhonglu/yeast_GEM_multi_omics_analysis), a genome-scale metabolic model of Saccharomyces cerevisiae S288C. It holds 34 reactions and 11 genes.

1. acetyl-CoA ACP transacylase
   acetyl-CoA + ACP1 <=> acetyl-ACP + CoA  (cytoplasm)
   Genes: ACP1

2. acetyl-CoA carboxylase, reaction
   acetyl-CoA + ATP + bicarbonate => ADP + H+ + malonyl-CoA + phosphate  (cytoplasm)
   Genes: BPL1 and ACC1

3. fatty-acyl-CoA synthase (n-C16:0CoA)
   acetyl-CoA + 21 H+ + 7 malonyl-CoA + 14 NADPH => 7 CO2 + 7 CoA + 7 H2O + 14 NADP(+) + palmitoyl-CoA  (cytoplasm)
   Genes: FAS1 and FAS2

4. fatty-acyl-CoA synthase (n-C18:0CoA)
   acetyl-CoA + 24 H+ + 8 malonyl-CoA + 16 NADPH => 8 CO2 + 8 CoA + 8 H2O + 16 NADP(+) + stearoyl-CoA  (cytoplasm)
   Genes: FAS1 and FAS2

5. fatty-acid--CoA ligase (decanoate)
   ATP + CoA + decanoate <=> AMP + decanoyl-CoA + diphosphate  (cytoplasm)
   Genes: FAA2

6. fatty-acid--CoA ligase (dodecanoate)
   ATP + CoA + laurate <=> AMP + diphosphate + lauroyl-CoA  (cytoplasm)
   Genes: FAA2

7. fatty-acid--CoA ligase (hexadecanoate)
   ATP + CoA + palmitate <=> AMP + diphosphate + palmitoyl-CoA  (cytoplasm)
   Genes: FAA2

8. fatty-acid--CoA ligase (octanoate)
   ATP + CoA + octanoate <=> AMP + diphosphate + octanoyl-CoA  (cytoplasm)
   Genes: FAA2

9. fatty-acid--CoA ligase (tetradecanoate)
   ATP + CoA + myristate <=> AMP + diphosphate + myristoyl-CoA  (cytoplasm)
   Genes: FAA2

10. 3-oxoacyl-ACP reductase (3-hydroxybutanoyl-ACP)
   H+ + NADPH + acetoacetyl-ACP => NADP(+) + 3-hydroxybutanoyl-ACP  (cytoplasm)
   Genes: OAR1

11. 3-oxoacyl-ACP reductase (3-hydroxyhexanoyl-ACP)
   H+ + NADPH + 3-oxo-hexanoyl-ACP => NADP(+) + 3-hydroxyhexanoyl-ACP  (cytoplasm)
   Genes: OAR1

12. 3-oxoacyl-ACP reductase (3-hydroxyoctanoyl-ACP)
   H+ + NADPH + 3-oxo-octanoyl-ACP => NADP(+) + 3-hydroxyoctanoyl-ACP  (cytoplasm)
   Genes: OAR1
   Note: MetaNetX ID curated (PR #220)

13. fatty-acid--CoA ligase (dodecanoate), ER membrane
   CoA + ATP + laurate <=> lauroyl-CoA + AMP + diphosphate  (cytoplasm)
   Genes: FAA1

14. fatty-acid--CoA ligase (tetradecanoate), ER membrane
   CoA + ATP + myristate <=> myristoyl-CoA + AMP + diphosphate  (cytoplasm)
   Genes: FAA4 or FAA1

15. fatty-acid--CoA ligase (hexadecanoate), ER membrane
   CoA + ATP + palmitate <=> palmitoyl-CoA + AMP + diphosphate  (cytoplasm)
   Genes: FAA4 or FAA1

16. fatty-acid--CoA ligase (hexadecenoate), ER membrane
   CoA + ATP + palmitoleate <=> palmitoleoyl-CoA(4-) + AMP + diphosphate  (cytoplasm)
   Genes: FAA4 or FAA1

17. fatty-acid--CoA ligase (octadecanoate), ER membrane
   CoA + ATP + stearate <=> stearoyl-CoA + AMP + diphosphate  (cytoplasm)
   Genes: FAA4 or FAA1

18. fatty-acid--CoA ligase (octadecenoate), ER membrane
   CoA + ATP + oleate <=> oleoyl-CoA + AMP + diphosphate  (cytoplasm)
   Genes: FAA4 or FAA1

19. fatty-acid--CoA ligase (dodecanoate), lipid particle
   CoA + ATP + laurate <=> diphosphate + AMP + lauroyl-CoA  (cytoplasm)
   Genes: FAA1

20. fatty-acid--CoA ligase (tetradecanoate), lipid particle
   CoA + ATP + myristate <=> diphosphate + AMP + myristoyl-CoA  (cytoplasm)
   Genes: FAA4 or FAA1

21. fatty-acid--CoA ligase (hexadecanoate), lipid particle
   CoA + ATP + palmitate <=> diphosphate + AMP + palmitoyl-CoA  (cytoplasm)
   Genes: FAA4 or FAA1

22. fatty-acid--CoA ligase (hexadecenoate), lipid particle
   CoA + ATP + palmitoleate <=> diphosphate + AMP + palmitoleoyl-CoA(4-)  (cytoplasm)
   Genes: FAA4 or FAA1

23. fatty-acid--CoA ligase (octadecanoate), lipid particle
   CoA + ATP + stearate <=> diphosphate + AMP + stearoyl-CoA  (cytoplasm)
   Genes: FAA4 or FAA1

24. fatty-acid--CoA ligase (octadecenoate), lipid particle
   CoA + ATP + oleate <=> diphosphate + AMP + oleoyl-CoA  (cytoplasm)
   Genes: FAA4 or FAA1

25. fatty-acid--CoA ligase (hexadecenoate), peroxisome
   ATP + CoA + palmitoleate <=> AMP + diphosphate + palmitoleoyl-CoA(4-)  (cytoplasm)
   Genes: FAA2

26. fatty-acid--CoA ligase (octadecanoate), peroxisome
   ATP + CoA + stearate <=> AMP + diphosphate + stearoyl-CoA  (cytoplasm)
   Genes: FAA2

27. fatty-acid--CoA ligase (octadecenoate), peroxisome
   ATP + CoA + oleate <=> AMP + diphosphate + oleoyl-CoA  (cytoplasm)
   Genes: FAA2

28. fatty-acid--CoA ligase (behenate), ER membrane
   CoA + ATP + behenate <=> docosanoyl-CoA + AMP + diphosphate  (cytoplasm)
   Genes: FAT1

29. fatty-acid--CoA ligase (lignoceric acid), ER membrane
   CoA + ATP + lignoceric acid <=> tetracosanoyl-CoA + AMP + diphosphate  (cytoplasm)
   Genes: FAT1

30. fatty-acid--CoA ligase (cerotic acid), ER membrane
   CoA + ATP + cerotic acid <=> hexacosanoyl-CoA + AMP + diphosphate  (cytoplasm)
   Genes: FAT1

31. fatty-acid--CoA ligase (behenate), lipid particle
   CoA + ATP + behenate <=> diphosphate + AMP + docosanoyl-CoA  (cytoplasm)
   Genes: FAT1

32. fatty-acid--CoA ligase (lignoceric acid), lipid particle
   CoA + ATP + lignoceric acid <=> diphosphate + AMP + tetracosanoyl-CoA  (cytoplasm)
   Genes: FAT1

33. fatty-acid--CoA ligase (cerotic acid), lipid particle
   CoA + ATP + cerotic acid <=> diphosphate + AMP + hexacosanoyl-CoA  (cytoplasm)
   Genes: FAT1

34. long-chain-fatty-acid---CoA ligase
   ATP + CoA + (9Z,12Z)-octadecadienoate => AMP + diphosphate + trans-2,cis-9-octadecadienoyl-CoA  (cytoplasm)
   Genes: FAA1 or FAA2 or FAA4 or FAA3
   Note: metabolites observed in metabolomics data (PR #156)